Ubiquinone Metabolism in an organism or community that the file does not name
Subsystem of bigg_universe (cdanielmachado/carveme), a genome-scale metabolic model of an organism or community that the file does not name. It holds 4 reactions.
The model file names no subsystems; reactions are grouped by the subsystem or pathway that their identifiers have in BiGG, VMH, KEGG or MetaCyc, so a group may be only a fragment of its pathway.

1. PHTHCLR1
   NAD+ + Phthiocol (reduced) <-> H+ + NADH + Phthiocol (oxidized)  (cytosol)

2. PHTHCLR2
   NADP+ + Phthiocol (reduced) <-> H+ + NADPH + Phthiocol (oxidized)  (cytosol)

3. PHTHCLS
   H+ + Menadione + NADPH + O2 <-> H2O + NADP+ + Phthiocol (oxidized)  (cytosol)

4. PHTO
   2 O2 + Phthiocol (reduced) <-> 2 H+ + 2 Superoxide anion + Phthiocol (oxidized)  (cytosol)